Fatty acid synthesis in the apicoplast in Plasmodium falciparum 3D7
Subsystem of pfal_T (Chenmengpin/computational-biology), a genome-scale metabolic model of Plasmodium falciparum 3D7. It holds 9 reactions and 1 gene.

1. 1-acylglycerol-3-phosphate O-acyltransferase 1 (C16:0, C16:0)
   lysophosphatidicacid(plasmodium,C16:0) + Palmitoyl-CoA(n-C16:0CoA) -> CoenzymeA + phosphatidicacid(plasmodium,C16:0,C16:0)  (cytosol)
   Genes: LPAAT

2. 1-acylglycerol-3-phosphate O-acyltransferase 1 (C16:0, C18:0)
   lysophosphatidicacid(plasmodium,C16:0) + Stearoyl-CoA(n-C18:0CoA) -> CoenzymeA + phosphatidicacid(plasmodium,C16:0,C18:0)  (cytosol)
   Genes: LPAAT

3. 1-acylglycerol-3-phosphate O-acyltransferase 1 (C16:0, C18:1)
   lysophosphatidicacid(plasmodium,C16:0) + Octadecenoyl-CoA(n-C18:1CoA) -> CoenzymeA + phosphatidicacid(plasmodium,C16:0,C18:1)  (cytosol)
   Genes: LPAAT

4. 1-acylglycerol-3-phosphate O-acyltransferase 1 (C16:0, C18:2)
   lysophosphatidicacid(plasmodium,C16:0) + linoleiccoenzymeA -> phosphatidicacid(plasmodium,C16:0,C18:2) + CoenzymeA  (cytosol)
   Genes: LPAAT

5. 1-acylglycerol-3-phosphate O-acyltransferase 1 (C18:0, C18:0)
   lysophosphatidicacid(plasmodium,C18:0) + Stearoyl-CoA(n-C18:0CoA) -> CoenzymeA + phosphatidicacid(plasmodium,C18:0,C18:0)  (cytosol)
   Genes: LPAAT

6. 1-acylglycerol-3-phosphate O-acyltransferase 1 (C18:0, C18:1)
   lysophosphatidicacid(plasmodium,C18:0) + Octadecenoyl-CoA(n-C18:1CoA) -> CoenzymeA + phosphatidicacid(plasmodium,C18:0,C18:1)  (cytosol)
   Genes: LPAAT

7. 1-acylglycerol-3-phosphate O-acyltransferase 1 (C18:1,C18:1)
   lysophosphatidicacid(plasmodium,C18:1) + Octadecenoyl-CoA(n-C18:1CoA) -> CoenzymeA + phosphatidicacid(plasmodium,C18:1,C18:1)  (cytosol)
   Genes: LPAAT

8. 1-acylglycerol-3-phosphate O-acyltransferase 1 (C18:1,C18:2)
   lysophosphatidicacid(plasmodium,C18:1) + linoleiccoenzymeA -> phosphatidicacid(plasmodium,C18:1,C18:2) + CoenzymeA  (cytosol)
   Genes: LPAAT

9. 1-acylglycerol-3-phosphate O-acyltransferase 1 (C18:2,C18:2)
   lysophosphatidicacid(plasmodium,C18:2) + linoleiccoenzymeA -> phosphatidicacid(plasmodium,C18:2,C18:2) + CoenzymeA  (cytosol)
   Genes: LPAAT